D-Arginine and D-ornithine metabolism in Pseudonocardia dioxanivorans (strain ATCC 55486 / DSM 44775 / JCM 13855 / CB1190)
Subsystem of Path2Models BMID000000141420, a genome-scale metabolic model of Pseudonocardia dioxanivorans (strain ATCC 55486 / DSM 44775 / JCM 13855 / CB1190). It holds 3 reactions.
The model assigns no subsystems; reactions are grouped by the KEGG pathway of their KEGG reaction, so a group may be only a fragment of its pathway. Arrows are two-way because the pipeline did not curate directions.

1. D-threo-2,4-diaminopentanoate:NADP+ oxidoreductase(deaminating), EC 1.2.1.12, 1.4.1.12
   H(+) + NH4(+) + 2-amino-4-oxopentanoic acid zwitterion + NADPH <=> (2R,4S)-2,4-diazaniumylpentanoate + H2O + NADP(+)  (intracellular)

2. D-Ornithine 4,5-aminomutase, EC 5.4.3.5
   D-ornithinium(1+) <=> (2R,4S)-2,4-diazaniumylpentanoate  (intracellular)

3. ornithine racemase, EC 5.1.1.10, 5.1.1.12, 5.1.1.9
   L-ornithinium(1+) <=> D-ornithinium(1+)  (intracellular)